One subsystem of Nitrobacter winogradskyi Nb-255 SEED model (ModelSEED/ProjectNotebooks), a genome-scale metabolic model of Nitrobacter winogradskyi: 6 reactions and 5 genes.

reaction | equation | compartment | EC | gene rule | PMID
D-erythrose 4-phosphate:NAD+ oxidoreductase | H2O + NAD + D-Erythrose4-phosphate ⇌ NADH + 2 H+ + 4-Phosphoerythronate | cytosol | 1.2.1.72 | peg.2815 | -
pyridoxine 5'-phosphate synthase | 1-deoxy-D-xylulose5-phosphate + 3-Amino-2-oxopropyl phosphate → 2 H2O + Phosphate + 2 H+ + Pyridoxine phosphate | cytosol | 2.6.99.2 | peg.1163 | -
Pyridoxine 5-phosphate:oxygen oxidoreductase (deaminating) | O2 + Pyridoxine phosphate → Pyridoxal phosphate + H2O2 | cytosol | 1.4.3.5 | peg.294 | -
Pyridoxamine-5'-phosphate:oxygen oxidoreductase (deaminating) | H2O + O2 + Pyridoxamine phosphate → NH3 + Pyridoxal phosphate + H2O2 | cytosol | 1.4.3.5 | peg.294 | -
NAD-dependent threonine 4-phosphate dehydrogenase | NAD + 4-(Phosphonooxy)-threonine ⇌ NADH + H+ + 2-Amino-3-oxo-4-phosphonooxybutyrate | cytosol | 1.1.1.262 | peg.1302 | -
O-Phospho-4-hydroxy-L-threonine:2-oxoglutarate aminotransferase | 2-Oxoglutarate + 4-(Phosphonooxy)-threonine ⇌ L-Glutamate + 2-Oxo-3-hydroxy-4-phosphobutanoate | cytosol | 2.6.1.52 | peg.2772 | -

Genes: peg.2815, peg.1163, peg.294, peg.1302, peg.2772

Subsystem: Pyridoxin (Vitamin B6) Biosynthesis